# 1-Acyl-sn-glycero-3-phosphoethanolamine (N-C18:0) metabolism (SMP0698772)

Organism: Providencia rustigianii DSM 4541
Category: Metabolite Pathway / Metabolic
Propagated by homology from SMP0653491

## Description
The metabolism of 1-Acyl-sn-glycero-3-phosphoethanolamine compounds represents a tightly coordinated sequence of biosynthetic and degradative processes that connect lipid metabolism with central carbon pathways such as glycolysis. The pathway typically begins with the formation of glycerol 3-phosphate, generated through the NADPH-dependent reduction of dihydroxyacetone phosphate (DHAP) by glycerol-3-phosphate dehydrogenase, linking the lipid pathway to glycolytic intermediates. This glycerol 3-phosphate then serves as a foundational scaffold for phospholipid biosynthesis. In the first acylation step, glycerol-3-phosphate acyltransferase transfers an acyl group from a corresponding acyl-CoA (such as lauroyl-, myristoyl-, or palmitoyl-CoA) to the sn-1 position, producing a lysophosphatidic acid (LysoPA) species. A second acyl chain, typically unsaturated, is added at the sn-2 position by 1-acylglycerol-3-phosphate O-acyltransferase, forming a fully acylated phosphatidic acid (PA). This PA is then activated by CDP-diglyceride synthetase using cytidine triphosphate (CTP) to yield CDP-diacylglycerol (CDP-DG), a key intermediate in the biosynthesis of phospholipids. Through the action of phosphatidylserine synthase, L-serine is incorporated to form phosphatidylserine (PS), which is subsequently decarboxylated by phosphatidylserine decarboxylase to produce phosphatidylethanolamine (PE). This PE can then undergo N-acylation of its ethanolamine headgroup, catalyzed by phospholipase A1, which transfers an additional acyl group (often saturated) from an acyl-CoA to form 1-Acyl-sn-glycero-3-phosphoethanolamine (N-acyl-PE). At this point, the N-acyl-PE molecule may function as a membrane-associated signaling or structural lipid. However, it can also be routed back into central metabolism. Glycerophosphoryl diester phosphodiesterase hydrolyzes the compound to yield 1-acyl-sn-glycerol 3-phosphate, ethanolamine, and a proton. The liberated ethanolamine is further catabolized by ethanolamine ammonia-lyase, which converts it into acetaldehyde and ammonia. Acetaldehyde is then oxidized by acetaldehyde dehydrogenase in the presence of NAD⁺ and Coenzyme A to form acetyl-CoA, a core metabolic intermediate that feeds directly into the TCA cycle or glycolysis via the acetyl-CoA.